Alanine, aspartate and glutamate metabolism in Marinomonas mediterranea (strain ATCC 700492 / JCM 21426 / NBRC 103028 / MMB-1)
Subsystem of Path2Models BMID000000140467, a genome-scale metabolic model of Marinomonas mediterranea (strain ATCC 700492 / JCM 21426 / NBRC 103028 / MMB-1). It holds 32 reactions and 63 genes.
The model assigns no subsystems; reactions are grouped by the KEGG pathway of their KEGG reaction, so a group may be only a fragment of its pathway. Arrows are two-way because the pipeline did not curate directions.

1. 5-phosphoribosylamine:diphosphate phospho-alpha-D-ribosyltransferase (glutamate-amidating), EC 2.4.2.14
   H2O + L-glutamine zwitterion + 5-phosphoribosyl diphosphate <=> diphosphate(3-) + 5-phosphonato-D-ribosylaminium(1-) + L-glutamate  (intracellular)
   Genes: Marme_2079 or MetaCyc_GCPW_2132_MONOMER

2. hydrogen-carbonate:L-glutamine amido-ligase (ADP-forming, carbamate-phosphorylating), EC 6.3.5.5
   H2O + 2 ATP + L-glutamine zwitterion + bicarbonate <=> 2 H(+) + carbamoyl phosphate(2-) + 2 ADP + L-glutamate + phosphate  (intracellular)
   Genes: Marme_3642 or Marme_3643 or MetaCyc_GCPW_3735_MONOMER

3. carbamoyl-phosphate:L-aspartate carbamoyltransferase, EC 2.1.3.2
   H(+) + N-carbamoyl-L-aspartate(2-) + phosphate <=> carbamoyl phosphate(2-) + L-aspartate(1-)  (intracellular)
   Genes: Marme_3703 or MetaCyc_GCPW_3797_MONOMER

4. IMP:L-aspartate ligase (GDP-forming), EC 6.3.4.4
   H(+) + IMP(2-) + L-aspartate(1-) + GTP <=> 2 H(+) + GDP(2-) + N(6)-(1,2-dicarboxylatoethyl)-AMP(4-) + phosphate  (intracellular)
   Genes: Marme_2542 or MetaCyc_GCPW_2606_MONOMER

5. N6-(1,2-dicarboxyethyl)AMP AMP-lyase (fumarate-forming), EC 4.3.2.2
   AMP + fumarate(2-) <=> N(6)-(1,2-dicarboxylatoethyl)-AMP(4-)  (intracellular)
   Genes: Marme_1335 or MetaCyc_GCPW_1367_MONOMER

6. L-aspartate:L-glutamine amido-ligase (AMP-forming), EC 6.3.5.4
   H2O + ATP + L-glutamine zwitterion + L-aspartate(1-) <=> H(+) + diphosphate(3-) + AMP + L-asparagine zwitterion + L-glutamate  (intracellular)
   Genes: Marme_1255 or Marme_1542 or Marme_3740 or Marme_0419 or Marme_0420 or MetaCyc_GCPW_1286_MONOMER

7. L-Asparagine amidohydrolase, EC 3.5.1.1, 3.5.1.38, 3.5.5.4
   NH4(+) + L-aspartate(1-) <=> L-asparagine zwitterion + H2O  (intracellular)
   Genes: Marme_1542 or Marme_3740 or Marme_1255 or MetaCyc_GCPW_1574_MONOMER

8. L-aspartate:ammonia ligase (AMP-forming), EC 6.3.1.1, 6.3.5.4
   H(+) + diphosphate(3-) + AMP + L-asparagine zwitterion <=> NH4(+) + ATP + L-aspartate(1-)  (intracellular)
   Genes: Marme_1255 or Marme_1542 or Marme_3740 or MetaCyc_GCPW_1286_MONOMER

9. aspartate racemase, EC 5.1.1.13
   D-aspartate(1-) <=> L-aspartate(1-)  (intracellular)
   Genes: Marme_3399 or MetaCyc_GCPW_3486_MONOMER or MetaCyc_GCPW_981_MONOMER or MetaCyc_GCPW_1388_MONOMER

10. L-Aspartic acid:oxygen oxidoreductase (deaminating), EC 1.4.3.15, 1.4.3.16, 1.4.3.2
   H2O + dioxygen + L-aspartate(1-) <=> NH4(+) + hydrogen peroxide + oxaloacetate  (intracellular)
   Genes: Marme_0870

11. L-Aspartate ammonia-lyase, EC 3.5.1.38, 4.3.1.1
   NH4(+) + fumarate(2-) <=> L-aspartate(1-)  (intracellular)
   Genes: Marme_1543 or MetaCyc_GCPW_1575_MONOMER

12. L-Citrulline:L-aspartate ligase (AMP-forming), EC 6.3.4.5
   H(+) + diphosphate(3-) + AMP + (N(omega)-L-arginino)succinate(1-) <=> L-citrulline zwitterion + ATP + L-aspartate(1-)  (intracellular)
   Genes: Marme_2931 or MetaCyc_GCPW_3006_MONOMER

13. L-alanine:oxaloacetate aminotransferase, EC 2.6.1.12
   pyruvate + L-aspartate(1-) <=> L-alanine zwitterion + oxaloacetate  (intracellular)
   Genes: Marme_2297

14. L-Alanine:2-oxoglutarate aminotransferase, EC 2.6.1.2
   pyruvate + L-glutamate <=> 2-oxoglutarate + L-alanine zwitterion  (intracellular)
   Genes: Marme_2297

15. L-Glutamate:NADP+ oxidoreductase (transaminating), EC 1.4.1.13
   H(+) + 2-oxoglutarate + L-glutamine zwitterion + NADPH <=> NADP(+) + 2 L-glutamate  (intracellular)
   Genes: Marme_0419 or Marme_0420 or Marme_3385 or Marme_1255 or MetaCyc_GCPW_427_MONOMER or MetaCyc_GCPW_2505_MONOMER or MetaCyc_GCPW_3591_MONOMER

16. L-glutamate:NAD+ oxidoreductase (transaminating), EC 1.4.1.14
   H(+) + NADH(2-) + 2-oxoglutarate + L-glutamine zwitterion <=> NAD(+) + 2 L-glutamate  (intracellular)
   Genes: Marme_0419 or Marme_0420 or Marme_3385 or Marme_1255

17. L-glutamate:NAD+ oxidoreductase (deaminating), EC 1.4.1.2, 1.4.1.3, 1.4.1.4
   H2O + NAD(+) + L-glutamate <=> H(+) + NADH(2-) + NH4(+) + 2-oxoglutarate  (intracellular)
   Genes: Marme_3385 or Marme_0419 or Marme_0420 or MetaCyc_GCPW_3472_MONOMER

18. L-Glutamate:NADP+ oxidoreductase (deaminating), EC 1.4.1.13, 1.4.1.2, 1.4.1.3, 1.4.1.4
   H2O + NADP(+) + L-glutamate <=> H(+) + NH4(+) + 2-oxoglutarate + NADPH  (intracellular)
   Genes: Marme_0419 or Marme_0420 or Marme_3385 or MetaCyc_GCPW_427_MONOMER or MetaCyc_GCPW_2505_MONOMER or MetaCyc_GCPW_3591_MONOMER

19. L-Aspartate:2-oxoglutarate aminotransferase, EC 2.6.1.1
   oxaloacetate + L-glutamate <=> 2-oxoglutarate + L-aspartate(1-)  (intracellular)
   Genes: Marme_2297 or MetaCyc_GCPW_1172_MONOMER or MetaCyc_GCPW_2356_MONOMER or MetaCyc_GCPW_3418_MONOMER or MetaCyc_GCPW_3695_MONOMER or MetaCyc_GCPW_4284_MONOMER

20. 4-aminobutanoate:2-oxoglutarate aminotransferase, EC 2.6.1.19
   4-oxobutanoate + L-glutamate <=> 4-aminobutanoate + 2-oxoglutarate  (intracellular)
   Genes: MetaCyc_GCPW_46_MONOMER

21. N-Acetyl-L-aspartate amidohydrolase, EC 3.5.1.15
   H2O + N-acetyl-L-aspartate(2-) <=> acetate + L-aspartate(1-)  (intracellular)
   Genes: MetaCyc_GCPW_1937_MONOMER or MetaCyc_GCPW_2514_MONOMER

22. L-Glutamate:ammonia ligase (ADP-forming), EC 6.3.1.2
   H(+) + L-glutamine zwitterion + ADP + phosphate <=> NH4(+) + ATP + L-glutamate  (intracellular)
   Genes: Marme_2449 or Marme_3526 or Marme_3785 or Marme_3800 or Marme_3559 or MetaCyc_GCPW_3613_MONOMER or MetaCyc_GCPW_2508_MONOMER

23. L-Glutamine amidohydrolase, EC 1.4.1.13, 1.4.7.1, 3.5.1.2, 3.5.1.38, 4.3.3.6, 6.3.5.4, 6.3.5.5
   H2O + L-glutamine zwitterion <=> NH4(+) + L-glutamate  (intracellular)
   Genes: Marme_3559 or Marme_2449 or Marme_3526 or Marme_3785 or Marme_3800 or MetaCyc_GCPW_1286_MONOMER or MetaCyc_GCPW_426_MONOMER or MetaCyc_GCPW_427_MONOMER or MetaCyc_GCPW_2505_MONOMER or MetaCyc_GCPW_3591_MONOMER or MetaCyc_GCPW_3646_MONOMER or MetaCyc_GCPW_3735_MONOMER

24. (S)-1-pyrroline-5-carboxylate:NAD+ oxidoreductase, EC 1.5.1.-, 1.5.1.12
   2 H2O + (S)-1-pyrroline-5-carboxylate + NAD(+) <=> H(+) + NADH(2-) + L-glutamate  (intracellular)
   Genes: Marme_4168

25. (S)-1-pyrroline-5-carboxylate:NADP+ oxidoreductase, EC 1.5.1.12
   2 H2O + (S)-1-pyrroline-5-carboxylate + NADP(+) <=> H(+) + NADPH + L-glutamate  (intracellular)
   Genes: Marme_4168 or MetaCyc_GCPW_4271_MONOMER or MetaCyc_GCPW_4272_MONOMER

26. L-glutamine:D-fructose-6-phosphate isomerase (deaminating), EC 2.6.1.16
   L-glutamine zwitterion + beta-D-fructofuranose 6-phosphate(2-) <=> 2-ammonio-2-deoxy-D-glucopyranose 6-phosphate(1-) + L-glutamate  (intracellular)
   Genes: Marme_0610 or Marme_0746 or MetaCyc_GCPW_626_MONOMER or MetaCyc_GCPW_763_MONOMER

27. Succinate-semialdehyde:NAD+ oxidoreductase, EC 1.2.1.16, 1.2.1.24
   2 H(+) + NADH(2-) + succinate(2-) <=> 4-oxobutanoate + H2O + NAD(+)  (intracellular)
   Genes: Marme_0047 or MetaCyc_GCPW_47_MONOMER

28. L-Alanine:NAD+ oxidoreductase (deaminating), EC 1.4.1.1
   H2O + L-alanine zwitterion + NAD(+) <=> H(+) + NADH(2-) + NH4(+) + pyruvate  (intracellular)
   Genes: Marme_2297

29. Carbon-dioxide:ammonia ligase (ADP-forming,carbamate-phosphorylating), EC 6.3.4.16
   3 H(+) + carbamoyl phosphate(2-) + 2 ADP + phosphate <=> CO(2) + NH4(+) + H2O + 2 ATP  (intracellular)
   Genes: MetaCyc_GCPW_3734_MONOMER

30. L-Alanine:glyoxylate aminotransferase, EC 2.6.1.44
   pyruvate + glycine <=> L-alanine zwitterion + glyoxylate  (intracellular)
   Genes: Marme_2297 or MetaCyc_GCPW_1729_MONOMER

31. Succinate-semialdehyde:NADP+ oxidoreductase, EC 1.2.1.16, 1.2.1.79
   2 H(+) + succinate(2-) + NADPH <=> 4-oxobutanoate + H2O + NADP(+)  (intracellular)
   Genes: Marme_0047

32. 2-(Nomega-L-arginino)succinate arginine-lyase (fumarate-forming), EC 4.3.2.1
   L-argininium(1+) + fumarate(2-) <=> (N(omega)-L-arginino)succinate(1-)  (intracellular)
   Genes: Marme_2953 or MetaCyc_GCPW_3031_MONOMER